Bordetella_SEED_model (SystemsBioinformatics/pub-data): Vitamin B6 metabolism
Organism: an organism or community that the file does not name
12 reactions and 10 genes.
The model file names no subsystems; reactions are grouped by the subsystem or pathway that their identifiers have in BiGG, VMH, KEGG or MetaCyc, so a group may be only a fragment of its pathway.

- H2O + NAD + D-Erythrose4-phosphate => 2 H+ + NADH + 4-Phosphoerythronate in the cytosol_0. D erythrose 4 phosphate NAD plus oxidoreductase (EC 1.2.1.72), encoded by BP1000. PROTEIN_ASSOCIATION:BP1000
- NAD + 4-(Phosphonooxy)-threonine <=> H+ + NADH + 2-Amino-3-oxo-4-phosphonooxybutyrate in the cytosol_0. NAD dependent threonine 4 phosphate dehydrogenase (EC 1.1.1.262), encoded by (BP2789 or BP1813) or (BP1813 or BP2789). PROTEIN_ASSOCIATION:((BP2789 or BP1813) or (BP1813 or BP2789))
- H+ + 2-Amino-3-oxo-4-phosphonooxybutyrate => CO2 + 3-Amino-2-oxopropyl phosphate in the cytosol_0. R07406, encoded by BP2789 or BP1813. PROTEIN_ASSOCIATION:(BP2789 or BP1813)
- 1-deoxy-D-xylulose5-phosphate + 3-Amino-2-oxopropyl phosphate => H+ + Phosphate + 2 H2O + Pyridoxine phosphate in the cytosol_0. pyridoxine 5 phosphate synthase (EC 2.6.99.2), encoded by BP2078. PROTEIN_ASSOCIATION:BP2078
- ATP + Pyridoxol <=> H+ + ADP + Pyridoxine phosphate in the cytosol_0. ATP pyridoxine 5 phosphotransferase (EC 2.7.1.-, 2.7.1.35), encoded by BP1321 or BP1084. PROTEIN_ASSOCIATION:(BP1321 or BP1084)
- O2 + Pyridoxine phosphate => H2O2 + Pyridoxal phosphate in the cytosol_0. Pyridoxine 5 phosphate oxygen oxidoreductase (EC 1.4.3.5), encoded by BP3251. PROTEIN_ASSOCIATION:BP3251
- ATP + Pyridoxal <=> H+ + ADP + Pyridoxal phosphate in the cytosol_0. ATP pyridoxal 5 phosphotransferase (EC 2.7.1.35), encoded by BP1321 or BP1084. PROTEIN_ASSOCIATION:(BP1321 or BP1084)
- H+ + 3-Hydroxy-2-methylpyridine-4,5-dicarboxylate <=> CO2 + 3-Hydroxy-2-methylpyridine-5-carboxylate in the cytosol_0. 3 Hydroxy 2 methylpyridine 4 5 dicarboxylate 4 carboxy lyase (EC 4.1.1.51), encoded by BP0683. PROTEIN_ASSOCIATION:BP0683
- H2O + 4-(Phosphonooxy)-threonine => Phosphate + 4-Hydroxy-L-threonine in the cytosol_0. O Phospho 4 hydroxy L threonine phospho lyase adding water (EC 4.2.3.1), encoded by BP2783. PROTEIN_ASSOCIATION:BP2783
- ATP + PM <=> H+ + ADP + Pyridoxamine phosphate in the cytosol_0. ATP pyridoxal 5 phosphotransferase (EC 2.7.1.35), encoded by BP1321 or BP1084. PROTEIN_ASSOCIATION:(BP1321 or BP1084)
- H2O + O2 + Pyridoxamine phosphate => NH3 + H2O2 + Pyridoxal phosphate in the cytosol_0. Pyridoxamine 5 phosphate oxygen oxidoreductase deaminating (EC 1.4.3.5), encoded by BP3251. PROTEIN_ASSOCIATION:BP3251
- 2-Oxoglutarate + 4-(Phosphonooxy)-threonine <=> L-Glutamate + 2-Oxo-3-hydroxy-4-phosphobutanoate in the cytosol_0. O Phospho 4 hydroxy L threonine 2 oxoglutarate aminotransferase (EC 2.6.1.52), encoded by BP0945. PROTEIN_ASSOCIATION:BP0945

Genes: BP2078, BP1000, BP3251, BP2789, BP1813, BP0683, BP1321, BP1084, BP2783, BP0945